A KEGG organism pathway
Organism: Candidatus Lokiarchaeum ossiferum (Prokaryotes > Archaea > Promethearchaeota > Lokiarchaeum) (part 3 of 4)
The steps and any description are KEGG's general ones. This genome's genes are matched to them by orthology.

[Further reactions]
- 3-Oxohexanoyl-[acp] <=> (3R)-3-Hydroxyhexanoyl-[acyl-carrier protein]. (3R)-3-Hydroxyhexanoyl-[acyl-carrier protein] + NADP+ <=> 3-Oxohexanoyl-[acp] + NADPH + H+ (R04953, EC 1.1.1.100). Catalysed by 3-oxoacyl-[acyl-carrier protein] reductase: NEF87_000934, NEF87_001311, NEF87_001312, NEF87_002424, NEF87_002425, NEF87_002595.
- 3-Oxooctanoyl-[acp] <=> (3R)-3-Hydroxyoctanoyl-[acyl-carrier protein]. (3R)-3-Hydroxyoctanoyl-[acyl-carrier protein] + NADP+ <=> 3-Oxooctanoyl-[acp] + NADPH + H+ (R04536, EC 1.1.1.100). Catalysed by 3-oxoacyl-[acyl-carrier protein] reductase: NEF87_000934, NEF87_001311, NEF87_001312, NEF87_002424, NEF87_002425, NEF87_002595.
- 3-Oxodecanoyl-[acp] <=> (3R)-3-Hydroxydecanoyl-[acyl-carrier protein]. (3R)-3-Hydroxydecanoyl-[acyl-carrier protein] + NADP+ <=> 3-Oxodecanoyl-[acp] + NADPH (R04534, EC 1.1.1.100). Catalysed by 3-oxoacyl-[acyl-carrier protein] reductase: NEF87_000934, NEF87_001311, NEF87_001312, NEF87_002424, NEF87_002425, NEF87_002595.
- 3-Oxododecanoyl-[acp] <=> (3R)-3-Hydroxydodecanoyl-[acyl-carrier protein]. (3R)-3-Hydroxydodecanoyl-[acyl-carrier protein] + NADP+ <=> 3-Oxododecanoyl-[acp] + NADPH + H+ (R04964, EC 1.1.1.100). Catalysed by 3-oxoacyl-[acyl-carrier protein] reductase: NEF87_000934, NEF87_001311, NEF87_001312, NEF87_002424, NEF87_002425, NEF87_002595.
- 3-Oxotetradecanoyl-[acp] <=> (3R)-3-Hydroxytetradecanoyl-[acyl-carrier protein]. (3R)-3-Hydroxytetradecanoyl-[acyl-carrier protein] + NADP+ <=> 3-Oxotetradecanoyl-[acp] + NADPH + H+ (R04566, EC 1.1.1.100). Catalysed by 3-oxoacyl-[acyl-carrier protein] reductase: NEF87_000934, NEF87_001311, NEF87_001312, NEF87_002424, NEF87_002425, NEF87_002595.
- 3-Oxohexadecanoyl-[acp] <=> (3R)-3-Hydroxypalmitoyl-[acyl-carrier protein]. (3R)-3-Hydroxypalmitoyl-[acyl-carrier protein] + NADP+ <=> 3-Oxohexadecanoyl-[acp] + NADPH + H+ (R04543, EC 1.1.1.100). Catalysed by 3-oxoacyl-[acyl-carrier protein] reductase: NEF87_000934, NEF87_001311, NEF87_001312, NEF87_002424, NEF87_002425, NEF87_002595.
- 3-Hydroxypropionyl-CoA <=> Propenoyl-CoA. 3-Hydroxypropionyl-CoA <=> Propenoyl-CoA + H2O (R03045, EC 4.2.1.116). Catalysed by 3-hydroxypropionyl-coenzyme A dehydratase: NEF87_000100, NEF87_002373, NEF87_003343.
- (R)-Methylmalonyl-CoA <=> Succinyl-CoA (R00833, EC 5.4.99.2). Catalysed by methylmalonyl-CoA mutase, N-terminal domain: NEF87_005034; methylmalonyl-CoA mutase, C-terminal domain: NEF87_005035.
- Fumarate <=> (S)-Malate. (S)-Malate <=> Fumarate + H2O (R01082, EC 4.2.1.2). Catalysed by fumarate hydratase subunit alpha: NEF87_001405; fumarate hydratase subunit beta: NEF87_001404.
- 7,9,12-Octaketide intermediate 3 <=> Octaketide bicyclic intermediate. 7,9,12-Octaketide intermediate 3 <=> Octaketide bicyclic intermediate + H2O (R09305, EC 4.-.-.-). Catalysed by cyclase: NEF87_003154.
- 3-Oxo-OPC8-CoA <=> OPC6-CoA. OPC6-CoA + Acetyl-CoA <=> CoA + 3-Oxo-OPC8-CoA (R07891, EC 2.3.1.16). Catalysed by acetyl-CoA acyltransferase: NEF87_001314.
- 3-Oxo-OPC6-CoA <=> OPC4-CoA. OPC4-CoA + Acetyl-CoA <=> CoA + 3-Oxo-OPC6-CoA (R07895, EC 2.3.1.16). Catalysed by acetyl-CoA acyltransferase: NEF87_001314.
- 3-Oxo-OPC4-CoA <=> (+)-7-Isojasmonic acid CoA. (+)-7-Isojasmonic acid CoA + Acetyl-CoA <=> CoA + 3-Oxo-OPC4-CoA (R07899, EC 2.3.1.16). Catalysed by acetyl-CoA acyltransferase: NEF87_001314.
- Dolichyl phosphate <=> N-Acetyl-D-glucosaminyldiphosphodolichol. UDP-N-acetyl-alpha-D-glucosamine + Dolichyl phosphate <=> UMP + N-Acetyl-D-glucosaminyldiphosphodolichol (R05969, EC 2.7.8.15). Catalysed by UDP-N-acetylglucosamine--dolichyl-phosphate N-acetylglucosaminephosphotransferase: NEF87_003615.
- Pyruvate <=> Phosphoenolpyruvate. ATP + Pyruvate + Orthophosphate <=> AMP + Phosphoenolpyruvate + Diphosphate (R00206, EC 2.7.9.1). Catalysed by pyruvate, orthophosphate dikinase: NEF87_001511.
- Succinyl-CoA <=> 2-Oxoglutarate. 2 Reduced ferredoxin + Succinyl-CoA + CO2 + 2 H+ <=> 2 Oxidized ferredoxin + 2-Oxoglutarate + CoA (R01197, EC 1.2.7.11, 1.2.7.3). Catalysed by 2-oxoglutarate/2-oxoacid ferredoxin oxidoreductase subunit alpha: NEF87_000314; 2-oxoglutarate/2-oxoacid ferredoxin oxidoreductase subunit beta: NEF87_000313.
- 2-Oxoglutarate <=> Isocitrate. Isocitrate + NADP+ <=> 2-Oxoglutarate + CO2 + NADPH + H+ (R00267, EC 1.1.1.42). Catalysed by isocitrate dehydrogenase: NEF87_000071.
- Citrate <=> Acetyl-CoA. ATP + Citrate + CoA <=> ADP + Orthophosphate + Acetyl-CoA + Oxaloacetate (R00352, EC 2.3.3.8). Catalysed by ATP-citrate lyase alpha-subunit: NEF87_000072; ATP-citrate lyase beta-subunit: NEF87_000073.
- (R)-2-Hydroxybutane-1,2,4-tricarboxylate <=> (Z)-But-1-ene-1,2,4-tricarboxylate. (R)-2-Hydroxybutane-1,2,4-tricarboxylate <=> (Z)-But-1-ene-1,2,4-tricarboxylate + H2O (R03444, EC 4.2.1.114). Catalysed by methanogen homoaconitase large subunit: NEF87_001443.
- (Z)-But-1-ene-1,2,4-tricarboxylate <=> Homoisocitrate. Homoisocitrate <=> (Z)-But-1-ene-1,2,4-tricarboxylate + H2O (R04371, EC 4.2.1.114). Catalysed by methanogen homoaconitase large subunit: NEF87_001443.
- (R)-2-Hydroxybutane-1,2,4-tricarboxylate <=> Homoisocitrate (R09720, EC 4.2.1.114). Catalysed by methanogen homoaconitase large subunit: NEF87_001443.
- (R)-(Homo)2-citrate <=> cis-(Homo)2-aconitate. (R)-(Homo)2-citrate <=> cis-(Homo)2-aconitate + H2O (R10392, EC 4.2.1.114). Catalysed by methanogen homoaconitase large subunit: NEF87_001443.
- cis-(Homo)2-aconitate <=> (-)-threo-Iso(homo)2-citrate. cis-(Homo)2-aconitate + H2O <=> (-)-threo-Iso(homo)2-citrate (R10393, EC 4.2.1.114). Catalysed by methanogen homoaconitase large subunit: NEF87_001443.
- (R)-(Homo)2-citrate <=> (-)-threo-Iso(homo)2-citrate (R10391, EC 4.2.1.114). Catalysed by methanogen homoaconitase large subunit: NEF87_001443.
- (R)-(Homo)3-citrate <=> cis-(Homo)3-aconitate. (R)-(Homo)3-citrate <=> cis-(Homo)3-aconitate + H2O (R10395, EC 4.2.1.114). Catalysed by methanogen homoaconitase large subunit: NEF87_001443.
- cis-(Homo)3-aconitate <=> (-)-threo-Iso(homo)3-citrate. cis-(Homo)3-aconitate + H2O <=> (-)-threo-Iso(homo)3-citrate (R10396, EC 4.2.1.114). Catalysed by methanogen homoaconitase large subunit: NEF87_001443.
- (R)-(Homo)3-citrate <=> (-)-threo-Iso(homo)3-citrate (R10394, EC 4.2.1.114). Catalysed by methanogen homoaconitase large subunit: NEF87_001443.
- (R)-3-Hydroxybutanoyl-CoA <=> Crotonoyl-CoA. (R)-3-Hydroxybutanoyl-CoA <=> Crotonoyl-CoA + H2O (R03027, EC 4.2.1.55). Catalysed by 3-hydroxybutyryl-CoA dehydratase: NEF87_003612.
- Isocitrate <=> Oxalosuccinate. Isocitrate + NADP+ <=> Oxalosuccinate + NADPH + H+ (R01899, EC 1.1.1.42). Catalysed by isocitrate dehydrogenase: NEF87_000071.
- Oxalosuccinate <=> 2-Oxoglutarate. Oxalosuccinate <=> 2-Oxoglutarate + CO2 (R00268, EC 1.1.1.42). Catalysed by isocitrate dehydrogenase: NEF87_000071.
- 2-Oxoglutarate <=> L-Glutamate. L-Glutamate + NADP+ + H2O <=> 2-Oxoglutarate + Ammonia + NADPH + H+ (R00248, EC 1.4.1.13, 1.4.1.3, 1.4.1.4). Catalysed by glutamate dehydrogenase (NAD(P)+): NEF87_004430, NEF87_004432; glutamate dehydrogenase (NADP+): NEF87_004433; glutamate synthase (NADPH) small chain: NEF87_003529.
- 7,8-Dihydroneopterin <=> 6-(Hydroxymethyl)-7,8-dihydropterin. 7,8-Dihydroneopterin <=> Glycolaldehyde + 6-(Hydroxymethyl)-7,8-dihydropterin (R03504, EC 4.1.2.25). Catalysed by dihydroneopterin aldolase: NEF87_004228.
- 6-(Hydroxymethyl)-7,8-dihydropterin <=> 6-Hydroxymethyl-7,8-dihydropterin diphosphate. ATP + 6-(Hydroxymethyl)-7,8-dihydropterin <=> AMP + 6-Hydroxymethyl-7,8-dihydropterin diphosphate (R03503, EC 2.7.6.3). Catalysed by 2-amino-4-hydroxy-6-hydroxymethyldihydropteridine diphosphokinase: NEF87_003578.
- 6-(Hydroxymethyl)-7,8-dihydropterin <=> Dihydropteroate. 6-(Hydroxymethyl)-7,8-dihydropterin + 4-Aminobenzoate <=> Dihydropteroate + H2O (R03066, EC 2.5.1.15). Catalysed by dihydropteroate synthase: NEF87_004582.
- 6-Hydroxymethyl-7,8-dihydropterin diphosphate <=> Dihydropteroate. 6-Hydroxymethyl-7,8-dihydropterin diphosphate + 4-Aminobenzoate <=> Diphosphate + Dihydropteroate (R03067, EC 2.5.1.15). Catalysed by dihydropteroate synthase: NEF87_004582.
- 5'-Methylthioadenosine <=> S-Methyl-5-thio-D-ribose 1-phosphate. 5'-Methylthioadenosine + Orthophosphate <=> Adenine + S-Methyl-5-thio-D-ribose 1-phosphate (R01402, EC 2.4.2.28). Catalysed by 5'-methylthioadenosine phosphorylase: NEF87_002750.
- S-Methyl-5-thio-D-ribose 1-phosphate <=> S-Methyl-5-thio-D-ribulose 1-phosphate (R04420, EC 5.3.1.23). Catalysed by methylthioribose-1-phosphate isomerase: NEF87_003873.
- 2-Hydroxy-3-keto-5-methylthiopentenyl-1-phosphate <=> 1,2-Dihydroxy-5-(methylthio)pent-1-en-3-one. 2-Hydroxy-3-keto-5-methylthiopentenyl-1-phosphate + H2O <=> 1,2-Dihydroxy-5-(methylthio)pent-1-en-3-one + Orthophosphate (R07394, EC 3.1.3.87). Catalysed by 2-hydroxy-3-keto-5-methylthiopentenyl-1-phosphate phosphatase: NEF87_000647.
- 2,3-Dimethyl-5-phytylquinol <=> gamma-Tocopherol (R07502, EC 5.5.1.24). Catalysed by tocopherol cyclase: NEF87_000526.
- 2-Methyl-6-phytylquinol <=> delta-Tocopherol (R07503, EC 5.5.1.24). Catalysed by tocopherol cyclase: NEF87_000526.
- 6-Geranylgeranyl-2,3-dimethylbenzene-1,4-diol <=> gamma-Tocotrienol. gamma-Tocotrienol <=> 6-Geranylgeranyl-2,3-dimethylbenzene-1,4-diol (R10624, EC 5.5.1.24). Catalysed by tocopherol cyclase: NEF87_000526.
- 6-Geranylgeranyl-2-methylbenzene-1,4-diol <=> delta-Tocotrienol. delta-Tocotrienol <=> 6-Geranylgeranyl-2-methylbenzene-1,4-diol (R10623, EC 5.5.1.24). Catalysed by tocopherol cyclase: NEF87_000526.
- Isopentenyl phosphate <=> Isopentenyl diphosphate. ATP + Isopentenyl phosphate <=> ADP + Isopentenyl diphosphate (R10093, EC 2.7.4.26). Catalysed by isopentenyl phosphate kinase: NEF87_003597.
- (5S,6S)-6-Amino-5-hydroxycyclohexa-1,3-diene-1-carboxylate <=> (1R,6S)-6-Amino-5-oxocyclohex-2-ene-1-carboxylate (R09707, EC 5.3.3.17). Catalysed by trans-2,3-dihydro-3-hydroxyanthranilate isomerase: NEF87_003859, NEF87_003860.
- L-Lysine <=> D-Lysine (R00460, EC 5.1.1.10). Catalysed by amino-acid racemase: NEF87_000894.
- Hydroxypyruvate <=> D-Glycerate. D-Glycerate + NAD+ <=> Hydroxypyruvate + NADH + H+ (R01388, EC 1.1.1.26). Catalysed by glyoxylate reductase: NEF87_004946.
- D-Glycerate <=> 2-Phospho-D-glycerate. D-Glycerate + ATP <=> 2-Phospho-D-glycerate + ADP (R08572, EC 2.7.1.165). Catalysed by glycerate 2-kinase: NEF87_003061.
- alpha-D-Glucose 6-phosphate <=> beta-D-Glucose 6-phosphate (R02739, EC 5.3.1.9). Catalysed by glucose-6-phosphate isomerase: NEF87_003874.
- L-Glutamate <=> L-Glutamyl-tRNA(Glu). tRNA(Glu) + L-Glutamate + ATP <=> L-Glutamyl-tRNA(Glu) + Diphosphate + AMP (R05578, EC 6.1.1.17). Catalysed by glutamyl-tRNA synthetase: NEF87_001985.
- (S)-4-Amino-5-oxopentanoate <=> 5-Aminolevulinate. 5-Aminolevulinate <=> (S)-4-Amino-5-oxopentanoate (R02272, EC 5.4.3.8). Catalysed by glutamate-1-semialdehyde 2,1-aminomutase: NEF87_000070, NEF87_001099.
- Protoporphyrinogen IX <=> Protoporphyrin. Protoporphyrinogen IX + 3 Quinone <=> Protoporphyrin + 3 Hydroquinone (R09489, EC 1.3.5.3). Catalysed by menaquinone-dependent protoporphyrinogen oxidase: NEF87_000489.
- 2-Phosphoglycolate <=> Glycolate. 2-Phosphoglycolate + H2O <=> Glycolate + Orthophosphate (R01334, EC 3.1.3.18). Catalysed by phosphoglycolate phosphatase: NEF87_001161, NEF87_001328, NEF87_001417, NEF87_001633, NEF87_003369, NEF87_004388, NEF87_004390.
- 3-Ketoglutaryl-[acp] methyl ester <=> 3-Hydroxyglutaryl-[acp] methyl ester. 3-Ketoglutaryl-[acp] methyl ester + NADPH + H+ <=> 3-Hydroxyglutaryl-[acp] methyl ester + NADP+ (R10116, EC 1.1.1.100). Catalysed by 3-oxoacyl-[acyl-carrier protein] reductase: NEF87_000934, NEF87_001311, NEF87_001312, NEF87_002424, NEF87_002425, NEF87_002595.
- 3-Ketopimeloyl-[acp] methyl ester <=> 3-Hydroxypimeloyl-[acp] methyl ester. 3-Ketopimeloyl-[acp] methyl ester + NADPH + H+ <=> 3-Hydroxypimeloyl-[acp] methyl ester + NADP+ (R10120, EC 1.1.1.100). Catalysed by 3-oxoacyl-[acyl-carrier protein] reductase: NEF87_000934, NEF87_001311, NEF87_001312, NEF87_002424, NEF87_002425, NEF87_002595.
- GTP <=> 2,5-Diamino-6-(5-phospho-D-ribosylamino)pyrimidin-4(3H)-one. GTP + 4 H2O <=> Formate + 2,5-Diamino-6-(5-phospho-D-ribosylamino)pyrimidin-4(3H)-one + 2 Orthophosphate (R00425, EC 3.5.4.25). Catalysed by 3,4-dihydroxy 2-butanone 4-phosphate synthase / GTP cyclohydrolase II: NEF87_003258.
- D-Ribulose 5-phosphate <=> L-3,4-Dihydroxybutan-2-one 4-phosphate. D-Ribulose 5-phosphate <=> L-3,4-Dihydroxybutan-2-one 4-phosphate + Formate (R07281, EC 4.1.99.12). Catalysed by 3,4-dihydroxy 2-butanone 4-phosphate synthase / GTP cyclohydrolase II: NEF87_003258.
- FMN <=> FAD. ATP + FMN <=> Diphosphate + FAD (R00161, EC 2.7.7.2). Catalysed by FAD synthetase: NEF87_004247.
- Adenylyl-[sulfur-carrier protein] <=> Thiocarboxy-[sulfur-carrier protein]. [Enzyme]-S-sulfanylcysteine + Adenylyl-[sulfur-carrier protein] + Reduced acceptor <=> AMP + Thiocarboxy-[sulfur-carrier protein] + [Enzyme]-cysteine + Acceptor (R07461, EC 2.8.1.4). Catalysed by tRNA uracil 4-sulfurtransferase: NEF87_001481, NEF87_002668.
- beta-D-Glucuronoside <=> D-Glucuronate. H2O + beta-D-Glucuronoside <=> D-Glucuronate + Alcohol (R01478, EC 3.2.1.31). Catalysed by beta-glucuronidase: NEF87_000063, NEF87_002363.
- D-Xylulose <=> D-Xylulose 5-phosphate. ATP + D-Xylulose <=> ADP + D-Xylulose 5-phosphate (R01639, EC 2.7.1.17). Catalysed by xylulokinase: NEF87_002615.
- N-Succinyl-LL-2,6-diaminoheptanedioate <=> LL-2,6-Diaminoheptanedioate. N-Succinyl-LL-2,6-diaminoheptanedioate + H2O <=> Succinate + LL-2,6-Diaminoheptanedioate (R02734, EC 3.5.1.18). Catalysed by succinyl-diaminopimelate desuccinylase: NEF87_002243.
- (GlcA)2 (GlcNAc)1 (S)1 <=> (GlcA)1 (GlcNAc)1 (S)1. G13040 + H2O <=> G09660 + D-Glucuronate (R07818, EC 3.2.1.31). Catalysed by beta-glucuronidase: NEF87_000063, NEF87_002363.
- 3-Oxoadipyl-CoA <=> Succinyl-CoA. Succinyl-CoA + Acetyl-CoA <=> CoA + 3-Oxoadipyl-CoA (R00829, EC 2.3.1.16). Catalysed by acetyl-CoA acyltransferase: NEF87_001314.
- 2,5-Diamino-6-(5-phospho-D-ribosylamino)pyrimidin-4(3H)-one <=> 2,5-Diamino-6-(5-phospho-D-ribitylamino)pyrimidin-4(3H)-one. 2,5-Diamino-6-(5-phospho-D-ribosylamino)pyrimidin-4(3H)-one + NADH + H+ <=> 2,5-Diamino-6-(5-phospho-D-ribitylamino)pyrimidin-4(3H)-one + NAD+ (R09375, EC 1.1.1.302). Catalysed by 2,5-diamino-6-(ribosylamino)-4(3H)-pyrimidinone 5'-phosphate reductase: NEF87_001682.
- L-Leucine <=> 4-Methyl-2-oxopentanoate. L-Leucine + 2-Oxoglutarate <=> 4-Methyl-2-oxopentanoate + L-Glutamate (R01090, EC 2.6.1.42). Catalysed by branched-chain amino acid aminotransferase: NEF87_001447, NEF87_001448.
- 3-Methylbutanoyl-CoA <=> 3-Methylcrotonyl-CoA. 3-Methylbutanoyl-CoA + FAD <=> 3-Methylcrotonyl-CoA + FADH2 (R04095, EC 1.3.8.7). Catalysed by acyl-CoA dehydrogenase: NEF87_000329, NEF87_000957, NEF87_001190.
- Oxaloacetate <=> L-Aspartate. L-Aspartate + 2-Oxoglutarate <=> Oxaloacetate + L-Glutamate (R00355, EC 2.6.1.1). Catalysed by aspartate aminotransferase: NEF87_000606.
- CO2 <=> Formylmethanofuran. Formylmethanofuran + 2 Oxidized ferredoxin + H2O <=> Methanofuran + 2 Reduced ferredoxin + CO2 + 2 H+ (R03015, EC 1.2.7.12). Catalysed by 4Fe-4S ferredoxin: NEF87_000190, NEF87_003201.
- Formylmethanofuran <=> 5-Formyl-5,6,7,8-tetrahydromethanopterin. Formylmethanofuran + 5,6,7,8-Tetrahydromethanopterin <=> Methanofuran + 5-Formyl-5,6,7,8-tetrahydromethanopterin (R03390, EC 2.3.1.101). Catalysed by formylmethanofuran--tetrahydromethanopterin N-formyltransferase: NEF87_004808.
- N-Acetyl-L-citrulline <=> L-Citrulline. N-Acetyl-L-citrulline + H2O <=> Acetate + L-Citrulline (R09107, EC 3.5.1.16). Catalysed by acetylornithine deacetylase: NEF87_001730.
- Anthraniloyl-CoA <=> 2-Methylquinolin-4-ol. Anthraniloyl-CoA + 2 Malonyl-CoA <=> 2-Methylquinolin-4-ol + 3 CO2 + 3 CoA (R12049, EC 2.3.1.-). Catalysed by acyl carrier protein: NEF87_003611.
- Indoleglycerol phosphate <=> Indole. Indoleglycerol phosphate <=> Indole + D-Glyceraldehyde 3-phosphate (R02340, EC 4.2.1.20). Catalysed by tryptophan synthase alpha chain: NEF87_003322; tryptophan synthase beta chain: NEF87_002846.
- Fumarate <=> Succinate. Fumarate + Coenzyme M + Coenzyme B <=> Succinate + Coenzyme M 7-mercaptoheptanoylthreonine-phosphate heterodisulfide (R10660, EC 1.3.4.1). Catalysed by fumarate reductase (CoM/CoB) subunit B: NEF87_003194.
- Phosphoenolpyruvate <=> 3-Phosphonopyruvate (R00661, EC 5.4.2.9). Catalysed by phosphoenolpyruvate phosphomutase / 2-hydroxyethylphosphonate cytidylyltransferase: NEF87_004219.
- 3-Phosphonopyruvate <=> Phosphonoacetaldehyde. 3-Phosphonopyruvate <=> Phosphonoacetaldehyde + CO2 (R04053, EC 4.1.1.82). Catalysed by phosphonopyruvate decarboxylase: NEF87_004218.
- 2-Hydroxyethylphosphonate <=> Cytidine 5'-{[hydroxy(2-hydroxyethyl)phosphonoyl]phosphate}. 2-Hydroxyethylphosphonate + CTP <=> Cytidine 5'-{[hydroxy(2-hydroxyethyl)phosphonoyl]phosphate} + Diphosphate (R12498, EC 2.7.7.104). Catalysed by phosphoenolpyruvate phosphomutase / 2-hydroxyethylphosphonate cytidylyltransferase: NEF87_004219.
- Adenosine <=> Inosine. Adenosine + H2O <=> Inosine + Ammonia (R01560, EC 3.5.4.4). Catalysed by adenosine deaminase: NEF87_002500.
- Thiamine <=> Thiamin diphosphate. ATP + Thiamine <=> AMP + Thiamin diphosphate (R00619, EC 2.7.6.2). Catalysed by thiamine pyrophosphokinase: NEF87_001521.
- Pimeloyl-[acyl-carrier protein] <=> 8-Amino-7-oxononanoate. Pimeloyl-[acyl-carrier protein] + L-Alanine <=> 8-Amino-7-oxononanoate + Acyl-carrier protein + CO2 (R10124, EC 2.3.1.47). Catalysed by 8-amino-7-oxononanoate synthase: NEF87_001471.
- Pimeloyl-CoA <=> 8-Amino-7-oxononanoate. Pimeloyl-CoA + L-Alanine <=> 8-Amino-7-oxononanoate + CoA + CO2 (R03210, EC 2.3.1.47). Catalysed by 8-amino-7-oxononanoate synthase: NEF87_001471.
- ADP-glucose <=> Amylose. ADP-glucose + Amylose <=> ADP + Amylose (R02421, EC 2.4.1.21). Catalysed by starch synthase: NEF87_004524.
- Amylose <=> Starch (R02110, EC 2.4.1.18). Catalysed by 1,4-alpha-glucan branching enzyme: NEF87_003921.
- (Gal)1 (GlcNAc)2 (S)1 <=> (Gal)1 (GlcNAc)1 (S)1. G13074 + H2O <=> G01391 + N-Acetyl-D-glucosamine (R07809, EC 3.2.1.52). Catalysed by hexosaminidase: NEF87_003038.
- (Gal)1 (GlcNAc)2 (S)2 <=> (Gal)1 (GlcNAc)1 (S)1. G13073 + H2O <=> G01391 + N-Acetyl-D-glucosamine 6-sulfate (R07810, EC 3.2.1.52). Catalysed by hexosaminidase: NEF87_003038.
- 7,8-Dihydroneopterin 3'-triphosphate <=> 6-Pyruvoyltetrahydropterin. 7,8-Dihydroneopterin 3'-triphosphate <=> 6-Pyruvoyltetrahydropterin + Triphosphate (R04286, EC 4.2.3.12). Catalysed by 6-pyruvoyltetrahydropterin/6-carboxytetrahydropterin synthase: NEF87_000449.
- L-Tyrosine <=> Tyramine. L-Tyrosine <=> Tyramine + CO2 (R00736, EC 4.1.1.25). Catalysed by tyrosine decarboxylase / aspartate 1-decarboxylase: NEF87_002612.
- (2R)-3-Sulfolactate <=> 3-Sulfopyruvate. (2R)-3-Sulfolactate + NAD+ <=> 3-Sulfopyruvate + NADH + H+ (R07136, EC 1.1.1.337). Catalysed by L-2-hydroxycarboxylate dehydrogenase (NAD+): NEF87_004182.
- N-Acetylornithine <=> L-Ornithine. N-Acetylornithine + H2O <=> Acetate + L-Ornithine (R00669, EC 3.5.1.16). Catalysed by acetylornithine deacetylase: NEF87_001730.
- D-Glyceraldehyde <=> D-Glycerate. D-Glyceraldehyde + H2O + Oxidized ferredoxin <=> D-Glycerate + H+ + Reduced ferredoxin (R08571, EC 1.2.7.5). Catalysed by aldehyde:ferredoxin oxidoreductase: NEF87_000081, NEF87_000184, NEF87_000744, NEF87_000933, NEF87_002215, NEF87_002296, NEF87_002403.
- D-Glucuronate <=> D-Fructuronate (R01482, EC 5.3.1.12). Catalysed by glucuronate isomerase: NEF87_000768.
- L-Tyrosine <=> 3-(4-Hydroxyphenyl)pyruvate. L-Tyrosine + 2-Oxoglutarate <=> 3-(4-Hydroxyphenyl)pyruvate + L-Glutamate (R00734, EC 2.6.1.1, 2.6.1.9). Catalysed by aspartate aminotransferase: NEF87_000606; histidinol-phosphate aminotransferase: NEF87_003086.
- L-Aspartate <=> Iminoaspartate. L-Aspartate + Oxygen <=> Iminoaspartate + Hydrogen peroxide (R00481, EC 1.4.3.16). Catalysed by L-aspartate oxidase: NEF87_003737.
- L-Aspartate <=> beta-Alanine. L-Aspartate <=> beta-Alanine + CO2 (R00489, EC 4.1.1.11). Catalysed by tyrosine decarboxylase / aspartate 1-decarboxylase: NEF87_002612.
- Propanoyl-CoA <=> Propenoyl-CoA. Electron-transferring flavoprotein + Propanoyl-CoA <=> Reduced electron-transferring flavoprotein + Propenoyl-CoA (R04432, EC 1.3.8.1). Catalysed by butyryl-CoA dehydrogenase: NEF87_002594.
- D-Galacturonate <=> D-Tagaturonate (R01983, EC 5.3.1.12). Catalysed by glucuronate isomerase: NEF87_000768.
- L-Serine <=> Pyruvate. L-Serine <=> Pyruvate + Ammonia (R00220, EC 4.3.1.17). Catalysed by L-serine dehydratase: NEF87_000648, NEF87_001680, NEF87_001681.
- D-Glucose 1-phosphate <=> CDP-glucose. CTP + D-Glucose 1-phosphate <=> Diphosphate + CDP-glucose (R00956, EC 2.7.7.33). Catalysed by glucose-1-phosphate cytidylyltransferase: NEF87_004331.
- CDP-3,6-dideoxy-D-glucose <=> CDP-3,6-dideoxy-D-mannose (R04266, EC 5.1.3.10). Catalysed by CDP-paratose 2-epimerase: NEF87_004249.
- 1D-myo-Inositol 3-phosphate <=> myo-Inositol. 1D-myo-Inositol 3-phosphate + H2O <=> myo-Inositol + Orthophosphate (R01187, EC 3.1.3.25). Catalysed by myo-inositol-1(or 4)-monophosphatase: NEF87_005017.
- D-Ribulose 5-phosphate <=> D-Arabinose 5-phosphate. D-Arabinose 5-phosphate <=> D-Ribulose 5-phosphate (R01530, EC 5.3.1.13). Catalysed by arabinose-5-phosphate isomerase: NEF87_001669.
- D-Ribulose 5-phosphate + Formaldehyde <=> D-arabino-Hex-3-ulose 6-phosphate (R05338, EC 4.1.2.43). Catalysed by bifunctional enzyme Fae/Hps: NEF87_001004.
- 2-Oxo-2,3-dihydrofuran-5-acetate <=> 3-Oxoadipate. 2-Oxo-2,3-dihydrofuran-5-acetate + H2O <=> 3-Oxoadipate (R02991, EC 3.1.1.24). Catalysed by 3-oxoadipate enol-lactonase: NEF87_003021, NEF87_004572.
- 1-Acyl-sn-glycerol 3-phosphate <=> Phosphatidate. Phosphatidate + CoA <=> 1-Acyl-sn-glycerol 3-phosphate + Acyl-CoA (R02241, EC 2.3.1.51). Catalysed by 1-acyl-sn-glycerol-3-phosphate acyltransferase: NEF87_000612, NEF87_000904, NEF87_002904, NEF87_002905.
- L-Ornithine <=> L-Glutamate 5-semialdehyde. L-Ornithine + 2-Oxoglutarate <=> L-Glutamate 5-semialdehyde + L-Glutamate (R00667, EC 2.6.1.13). Catalysed by ornithine--oxo-acid transaminase: NEF87_004673.
- Prephenate <=> Phenylpyruvate. Prephenate <=> Phenylpyruvate + H2O + CO2 (R01373, EC 4.2.1.51). Catalysed by prephenate dehydratase: NEF87_002109.
- Phenylpyruvate <=> L-Phenylalanine. L-Phenylalanine + 2-Oxoglutarate <=> Phenylpyruvate + L-Glutamate (R00694, EC 2.6.1.1, 2.6.1.9). Catalysed by aspartate aminotransferase: NEF87_000606; histidinol-phosphate aminotransferase: NEF87_003086.
- Prephenate <=> 3-(4-Hydroxyphenyl)pyruvate. Prephenate + NAD+ <=> 3-(4-Hydroxyphenyl)pyruvate + CO2 + NADH + H+ (R01728, EC 1.3.1.12). Catalysed by prephenate dehydrogenase: NEF87_002110.
- 1-Acylglycerol <=> Glycerol. 1-Acylglycerol + H2O <=> Glycerol + Fatty acid (R01351, EC 3.1.1.23). Catalysed by acylglycerol lipase: NEF87_001346.
- alpha-D-Glucose 6-phosphate <=> D-Glucose 1-phosphate. D-Glucose 1-phosphate <=> alpha-D-Glucose 6-phosphate (R00959, EC 5.4.2.2). Catalysed by phosphomannomutase / phosphoglucomutase: NEF87_004030, NEF87_004644.
- 12,18-Didecarboxysiroheme <=> Fe-coproporphyrin III (R12001). Catalysed by Fe-coproporphyrin III synthase: NEF87_001136.
- L-Ornithine <=> D-Ornithine (R00672, EC 5.1.1.10). Catalysed by amino-acid racemase: NEF87_000894.
- L-Arogenate <=> L-Phenylalanine. L-Arogenate <=> L-Phenylalanine + H2O + CO2 (R00691, EC 4.2.1.51). Catalysed by prephenate dehydratase: NEF87_002109.
- L-Glutamate 5-semialdehyde <=> L-Glutamate. L-Glutamate 5-semialdehyde + NADP+ + H2O <=> L-Glutamate + NADPH + H+ (R13148, EC 1.2.1.88). Catalysed by 1-pyrroline-5-carboxylate dehydrogenase: NEF87_000294, NEF87_002492.
- N,N'-Diacetyllegionaminate <=> CMP-N,N'-diacetyllegionaminate. CTP + N,N'-Diacetyllegionaminate <=> CMP-N,N'-diacetyllegionaminate + Diphosphate (R10182, EC 2.7.7.82). Catalysed by CMP-N,N'-diacetyllegionaminic acid synthase: NEF87_004340.
- CO <=> Acetyl-CoA. Acetyl-CoA + Tetrahydrosarcinapterin <=> CoA + 5-Methyl-H4SPT + CO (R10219). Catalysed by acetyl-CoA decarbonylase/synthase, CODH/ACS complex subunit beta: NEF87_001879; acetyl-CoA decarbonylase/synthase, CODH/ACS complex subunit delta: NEF87_003955; acetyl-CoA decarbonylase/synthase, CODH/ACS complex subunit gamma: NEF87_004234.
- UDP-alpha-D-galactose <=> UDP-alpha-D-galactofuranose (R00505, EC 5.4.99.9). Catalysed by UDP-galactopyranose mutase: NEF87_004270.
- Hexadecanoic acid <=> Palmitoyl-CoA. ATP + Hexadecanoic acid + CoA <=> AMP + Palmitoyl-CoA + Diphosphate (R01280, EC 6.2.1.3). Catalysed by long-chain-fatty-acid---CoA ligase: NEF87_000326, NEF87_000588, NEF87_004471, NEF87_004472.
- Ubiquinone + NADH + H+ => Ubiquinol + NAD+. Ubiquinone + NADH + H+ + 4 H+ <=> Ubiquinol + NAD+ + 4 H+ (R11945, EC 7.1.1.2). Catalysed by NADH-quinone oxidoreductase subunit E: NEF87_001207, NEF87_003195; NADH-quinone oxidoreductase subunit F: NEF87_001208; NADH-quinone oxidoreductase subunit G: NEF87_001209.
- D-Ribose 5-phosphate <=> 5-Phospho-alpha-D-ribose 1-diphosphate. ATP + D-Ribose 5-phosphate <=> AMP + 5-Phospho-alpha-D-ribose 1-diphosphate (R01049, EC 2.7.6.1). Catalysed by ribose-phosphate pyrophosphokinase: NEF87_004244.
- 2-Oxoadipate <=> Glutaryl-CoA. 2-Oxoadipate + CoA + NAD+ <=> Glutaryl-CoA + CO2 + NADH + H+ (R01933, EC 1.2.1.-). Catalysed by dihydrolipoyl dehydrogenase: NEF87_001197.
- 3-Oxostearoyl-[acp] <=> (3R)-3-Hydroxyoctadecanoyl-[acyl-carrier protein]. 3-Oxostearoyl-[acp] + NADPH + H+ <=> (3R)-3-Hydroxyoctadecanoyl-[acyl-carrier protein] + NADP+ (R07763, EC 1.1.1.100). Catalysed by 3-oxoacyl-[acyl-carrier protein] reductase: NEF87_000934, NEF87_001311, NEF87_001312, NEF87_002424, NEF87_002425, NEF87_002595.
- Butanoyl-CoA <=> Acetoacetyl-CoA. Butanoyl-CoA + Acetoacetate <=> Butanoic acid + Acetoacetyl-CoA (R01365, EC 2.8.3.9). Catalysed by acetate CoA/acetoacetate CoA-transferase alpha subunit: NEF87_002604; acetate CoA/acetoacetate CoA-transferase beta subunit: NEF87_002603.
- Acetoacetyl-CoA <=> Acetoacetate. Acetoacetyl-CoA + Acetate <=> Acetoacetate + Acetyl-CoA (R01359, EC 2.8.3.8). Catalysed by acetate CoA/acetoacetate CoA-transferase alpha subunit: NEF87_002604; acetate CoA/acetoacetate CoA-transferase beta subunit: NEF87_002603.
- Propanoyl-CoA <=> 2-Methylacetoacetyl-CoA. Propanoyl-CoA + Acetyl-CoA <=> CoA + 2-Methylacetoacetyl-CoA (R00927, EC 2.3.1.16). Catalysed by acetyl-CoA acyltransferase: NEF87_001314.
- 2,5-Dichloro-4-oxohex-2-enedioate <=> 2,5-Dichloro-carboxymethylenebut-2-en-4-olide. 2,5-Dichloro-carboxymethylenebut-2-en-4-olide + H2O <=> 2,5-Dichloro-4-oxohex-2-enedioate (R06835, EC 3.1.1.45). Catalysed by carboxymethylenebutenolidase: NEF87_000486.
- L-Glutamate <=> L-Glutamine. L-Glutamine + H2O <=> L-Glutamate + Ammonia (R00256, EC 3.5.1.2, 6.3.5.5). Catalysed by carbamoyl-phosphate synthase large subunit: NEF87_000750; carbamoyl-phosphate synthase small subunit: NEF87_000749; phosphoribosylformylglycinamidine synthase subunit PurQ / glutaminase: NEF87_004563.
- 2-Oxoglutarate <=> L-Glutamate. 2 L-Glutamate + NADP+ <=> L-Glutamine + 2-Oxoglutarate + NADPH + H+ (R00114, EC 1.4.1.13). Catalysed by glutamate synthase (NADPH) small chain: NEF87_003529.
- L-Glutamate <=> (S)-1-Pyrroline-5-carboxylate. (S)-1-Pyrroline-5-carboxylate + NAD+ + 2 H2O <=> L-Glutamate + NADH + H+ (R00707, EC 1.2.1.88). Catalysed by 1-pyrroline-5-carboxylate dehydrogenase: NEF87_000294, NEF87_002492.
- 2-Oxoglutarate <=> L-Glutamate. L-Glutamate + NAD+ + H2O <=> 2-Oxoglutarate + Ammonia + NADH + H+ (R00243, EC 1.4.1.3). Catalysed by glutamate dehydrogenase (NAD(P)+): NEF87_004430, NEF87_004432.
- (4R)-4-Hydroxy-2-oxoglutarate <=> L-erythro-4-Hydroxyglutamate. L-erythro-4-Hydroxyglutamate + 2-Oxoglutarate <=> (4R)-4-Hydroxy-2-oxoglutarate + L-Glutamate (R05052, EC 2.6.1.1). Catalysed by aspartate aminotransferase: NEF87_000606.
- L-erythro-4-Hydroxyglutamate <=> L-1-Pyrroline-3-hydroxy-5-carboxylate. L-1-Pyrroline-3-hydroxy-5-carboxylate + NAD+ + 2 H2O <=> L-erythro-4-Hydroxyglutamate + NADH + H+ (R04444, EC 1.2.1.88). Catalysed by 1-pyrroline-5-carboxylate dehydrogenase: NEF87_000294, NEF87_002492.
- L-erythro-4-Hydroxyglutamate <=> L-1-Pyrroline-3-hydroxy-5-carboxylate. L-1-Pyrroline-3-hydroxy-5-carboxylate + NADP+ + 2 H2O <=> L-erythro-4-Hydroxyglutamate + NADPH + H+ (R04445, EC 1.2.1.88). Catalysed by 1-pyrroline-5-carboxylate dehydrogenase: NEF87_000294, NEF87_002492.
- L-erythro-4-Hydroxyglutamate <=> L-4-Hydroxyglutamate semialdehyde. L-erythro-4-Hydroxyglutamate + NADH + H+ <=> L-4-Hydroxyglutamate semialdehyde + NAD+ + H2O (R05051, EC 1.2.1.88). Catalysed by 1-pyrroline-5-carboxylate dehydrogenase: NEF87_000294, NEF87_002492.
- Glycine <=> L-Threonine. L-Threonine <=> Glycine + Acetaldehyde (R00751, EC 4.1.2.48). Catalysed by threonine aldolase: NEF87_003467.
- Ammonia <=> Hydroxylamine. Ammonia + NAD+ + H2O <=> Hydroxylamine + NADH + H+ (R00143, EC 1.7.99.1). Catalysed by hydroxylamine reductase: NEF87_000355.
- Ammonia <=> Carbamoyl phosphate. ATP + Ammonia + HCO3- <=> ADP + Carbamoyl phosphate + H2O (R00150, EC 2.7.2.2). Catalysed by carbamate kinase: NEF87_004674.
- L-Aspartate <=> D-Aspartate (R00491, EC 5.1.1.13). Catalysed by aspartate racemase: NEF87_000285.
- Acetate <=> Acetyl-CoA. ATP + Acetate + CoA <=> ADP + Acetyl-CoA + Orthophosphate (R00229, EC 6.2.1.13). Catalysed by acetate---CoA ligase (ADP-forming) subunit alpha: NEF87_000084, NEF87_000598, NEF87_001755, NEF87_004163, NEF87_005013, NEF87_005014; acetate---CoA ligase (ADP-forming) subunit beta: NEF87_001575; acetate---CoA ligase (ADP-forming): NEF87_000610, NEF87_001703.
- Acetate <=> Acetyl adenylate. ATP + Acetate <=> Diphosphate + Acetyl adenylate (R00316, EC 6.2.1.1). Catalysed by acetyl-CoA synthetase: NEF87_005086.
- Acetyl adenylate <=> Acetyl-CoA. Acetyl adenylate + CoA <=> AMP + Acetyl-CoA (R00236, EC 6.2.1.1). Catalysed by acetyl-CoA synthetase: NEF87_005086.
- D-Ribose 1,5-bisphosphate <=> 5-Phospho-alpha-D-ribose 1-diphosphate. D-Ribose 1,5-bisphosphate + ATP <=> 5-Phospho-alpha-D-ribose 1-diphosphate + ADP (R06836, EC 2.7.4.23). Catalysed by ribose 1,5-bisphosphokinase: NEF87_001374.
- (S)-Lactate <=> (R)-Lactate (R01450, EC 5.1.2.1). Catalysed by lactate racemase: NEF87_001718, NEF87_001765.
- Pyruvate <=> L-Cysteine. L-Cysteine + H2O <=> Hydrogen sulfide + Pyruvate + Ammonia (R00782, EC 4.4.1.13). Catalysed by cysteine-S-conjugate beta-lyase: NEF87_000006, NEF87_002080.
- L-Cystine <=> Thiocysteine. L-Cystine + H2O <=> Pyruvate + Ammonia + Thiocysteine (R02408, EC 4.4.1.13). Catalysed by cysteine-S-conjugate beta-lyase: NEF87_000006, NEF87_002080.
- L-Cysteate <=> 3-Sulfopyruvate. L-Cysteate + 2-Oxoglutarate <=> 3-Sulfopyruvate + L-Glutamate (R02433, EC 2.6.1.1). Catalysed by aspartate aminotransferase: NEF87_000606.
- D-Alanine <=> D-Alanyl-D-alanine. ATP + 2 D-Alanine <=> ADP + Orthophosphate + D-Alanyl-D-alanine (R01150, EC 6.3.2.4). Catalysed by D-alanine-D-alanine ligase: NEF87_003879.
- L-Cysteine <=> D-Cysteine (R00903, EC 5.1.1.10). Catalysed by amino-acid racemase: NEF87_000894.
- 3-Sulfinylpyruvate <=> 3-Sulfino-L-alanine. 3-Sulfino-L-alanine + 2-Oxoglutarate <=> 3-Sulfinylpyruvate + L-Glutamate (R02619, EC 2.6.1.1). Catalysed by aspartate aminotransferase: NEF87_000606.
- L-Cysteine + [Enzyme]-cysteine <=> [Enzyme]-S-sulfanylcysteine. [Enzyme]-cysteine + L-Cysteine <=> [Enzyme]-S-sulfanylcysteine + L-Alanine (R07460, EC 2.8.1.7). Catalysed by cysteine desulfurase: NEF87_000102, NEF87_000362, NEF87_001686, NEF87_003752.
- Mercaptopyruvate <=> L-Cysteine. L-Cysteine + 2-Oxoglutarate <=> Mercaptopyruvate + Glutamate (R00896, EC 2.6.1.1). Catalysed by aspartate aminotransferase: NEF87_000606.
- Phosphoenolpyruvate <=> Pyruvate. Nucleoside triphosphate + Pyruvate <=> NDP + Phosphoenolpyruvate (R02320, EC 2.7.1.40). Catalysed by pyruvate kinase: NEF87_004534.
- Oxaloacetate <=> L-Aspartate. L-Aspartate + H2O + Oxygen <=> Oxaloacetate + Ammonia + Hydrogen peroxide (R00357, EC 1.4.3.16). Catalysed by L-aspartate oxidase: NEF87_003737.
- L-Threonine O-3-phosphate <=> D-1-Aminopropan-2-ol O-phosphate. L-Threonine O-3-phosphate <=> D-1-Aminopropan-2-ol O-phosphate + CO2 (R06530, EC 4.1.1.81). Catalysed by threonine-phosphate decarboxylase: NEF87_004875.
- Glyoxylate <=> Glycolate. Glycolate + NAD+ <=> Glyoxylate + NADH + H+ (R00717, EC 1.1.1.26). Catalysed by glyoxylate reductase: NEF87_004946.
- 2-Oxoglutarate <=> Succinyl-CoA. 2-Oxoglutarate + CoA + NAD+ <=> Succinyl-CoA + CO2 + NADH + H+ (R08549, EC 1.2.1.105). Catalysed by dihydrolipoyl dehydrogenase: NEF87_001197.
- D-Glutamate <=> D-Glutamine. D-Glutamine + H2O <=> D-Glutamate + Ammonia (R01579, EC 3.5.1.2). Catalysed by phosphoribosylformylglycinamidine synthase subunit PurQ / glutaminase: NEF87_004563.
- L-Glutamine <=> D-Glutamine (R00579, EC 5.1.1.10). Catalysed by amino-acid racemase: NEF87_000894.
- 5'-Methylthioadenosine <=> 5'-S-Methyl-5'-thioinosine. 5'-Methylthioadenosine + H2O <=> 5'-S-Methyl-5'-thioinosine + Ammonia (R09660, EC 3.5.4.31). Catalysed by 5-methylthioadenosine/S-adenosylhomocysteine deaminase: NEF87_000886.
- 2-Methylpropanoyl-CoA <=> 2-Methylprop-2-enoyl-CoA. 2-Methylpropanoyl-CoA + Acceptor <=> 2-Methylprop-2-enoyl-CoA + Reduced acceptor (R02661, EC 1.3.8.1, 1.3.8.7). Catalysed by butyryl-CoA dehydrogenase: NEF87_002594; acyl-CoA dehydrogenase: NEF87_000329, NEF87_000957, NEF87_001190.
- 2-Phenylacetamide <=> Phenylacetic acid. 2-Phenylacetamide + H2O <=> Phenylacetic acid + Ammonia (R02540, EC 3.5.1.4). Catalysed by amidase: NEF87_003826.
- Mandelonitrile <=> Prunasin. Prunasin + H2O <=> Mandelonitrile + D-Glucose (R02558, EC 3.2.1.21). Catalysed by beta-glucosidase: NEF87_000504, NEF87_001109.
- Prunasin <=> Amygdalin. Prunasin + D-Glucose <=> Amygdalin + H2O (R02985, EC 3.2.1.21). Catalysed by beta-glucosidase: NEF87_000504, NEF87_001109.
- Quercetin <=> Isoquercitrin. Isoquercitrin + H2O <=> Quercetin + beta-D-Glucose (R13065, EC 3.2.1.21). Catalysed by beta-glucosidase: NEF87_000504, NEF87_001109.
- Glycerone phosphate <=> Methylglyoxal. Glycerone phosphate <=> Methylglyoxal + Orthophosphate (R01016, EC 4.2.3.3). Catalysed by methylglyoxal synthase: NEF87_004059.
- D-Fructose 6-phosphate <=> D-Fructose 1,6-bisphosphate. Diphosphate + D-Fructose 6-phosphate <=> Orthophosphate + D-Fructose 1,6-bisphosphate (R00764, EC 2.7.1.90). Catalysed by ATP-dependent phosphofructokinase / diphosphate-dependent phosphofructokinase: NEF87_002428.
- GDP <=> GTP. GTP + Pyruvate <=> GDP + Phosphoenolpyruvate (R00430, EC 2.7.1.40). Catalysed by pyruvate kinase: NEF87_004534.
- GTP <=> 3',5'-Cyclic GMP. GTP <=> 3',5'-Cyclic GMP + Diphosphate (R00434, EC 4.6.1.1). Catalysed by adenylate cyclase: NEF87_004850; adenylate cyclase, class 2: NEF87_003671.
- GTP <=> dGTP. dGTP + Thioredoxin disulfide + H2O <=> GTP + Thioredoxin (R02020, EC 1.17.4.2). Catalysed by ribonucleoside-triphosphate reductase (thioredoxin): NEF87_002930.

This pathway is Metabolic pathways - Candidatus Lokiarchaeum ossiferum.
KEGG pathway lob01100
